Leptolyngbya_sp.O-77 (paromita98/RECONSTRUCTION-OF-GENOME-SCALE-METABOLIC-MODEL): NAD de novo biosynthesis III
Organism: an organism or community that the file does not name
6 reactions and 3 genes.

1. ATP:nicotinamide-nucleotide adenylyltransferase (rxn00105_c0), EC 2.7.7.18
   ATP + Nicotinamide ribonucleotide <-> PPi + NAD  (cytosol)

2. glycerone phosphate:iminosuccinate alkyltransferase (cyclizing) (rxn02988_c0), EC 2.5.1.72
   Iminoaspartate + Glycerone-phosphate -> 2 H2O + Phosphate + Quinolinate  (cytosol)
   Genes: NZ_AP017367_1_2724753_2723800

3. Nicotinate-nucleotide:pyrophosphate phosphoribosyltransferase (carboxylating) (rxn02402_c0), EC 2.4.2.19
   H+ + PRPP + Quinolinate -> PPi + CO2 + Nicotinate ribonucleotide  (cytosol)
   Genes: NZ_AP017367_1_669687_668854

4. ATP:nicotinamide-nucleotide adenylyltransferase (rxn02155_c0), EC 2.7.7.18
   ATP + Nicotinate ribonucleotide <-> PPi + Deamido-NAD  (cytosol)

5. deamido-NAD+:ammonia ligase (AMP-forming) (rxn00138_c0), EC 6.3.5.1
   NH3 + ATP + Deamido-NAD -> PPi + 2 H+ + NAD + AMP  (cytosol)
   Genes: NZ_AP017367_1_2982572_2984302

6. Deamido-NAD+:L-glutamine amido-ligase (AMP-forming) (rxn00190_c0), EC 6.3.5.1
   H2O + ATP + L-Glutamine + Deamido-NAD -> PPi + 2 H+ + NAD + L-Glutamate + AMP  (cytosol)
   Genes: NZ_AP017367_1_2982572_2984302